One subsystem of Path2Models BMID000000140453, a genome-scale metabolic model of Methanosarcina mazei (strain ATCC BAA-159 / DSM 3647 / Goe1 / Go1 / JCM 11833 / OCM 88): 27 reactions and 39 genes.
The model assigns no subsystems; reactions are grouped by the KEGG pathway of their KEGG reaction, so a group may be only a fragment of its pathway. Arrows are two-way because the pipeline did not curate directions.

- ATP + L-aspartate(1-) <-> 4-phosphonato-L-aspartic acid(2-) + ADP in the intracellular. ATP:L-aspartate 4-phosphotransferase (EC 2.7.2.4), encoded by MM_RS07335 [MM_1417] or MetaCyc_GCK2_1455_MONOMER.
- H(+) + 4-phosphonato-L-aspartic acid(2-) + NADPH <-> L-aspartate 4-semialdehyde + NADP(+) + phosphate in the intracellular. L-Aspartate-4-semialdehyde:NADP+ oxidoreductase (phosphorylating) (EC 1.2.1.11), encoded by asd [MM_1618] or MetaCyc_GCK2_1659_MONOMER.
- H(+) + NADH(2-) + L-aspartate 4-semialdehyde <-> L-homoserine zwitterion + NAD(+) in the intracellular. L-Homoserine:NAD+ oxidoreductase (EC 1.1.1.3), encoded by MM_RS14055 [MM_2713].
- H(+) + L-aspartate 4-semialdehyde + NADPH <-> L-homoserine zwitterion + NADP(+) in the intracellular. L-homoserine:NADP+ oxidoreductase (EC 1.1.1.3), encoded by MM_RS14055 [MM_2713] or MetaCyc_GCK2_2774_MONOMER.
- S-methyl-5-thio-alpha-D-ribose 1-phosphate(2-) <-> S-methyl-5-thio-D-ribulose 1-phosphate(2-) in the intracellular. 5-Methylthio-5-deoxy-D-ribose-1-phosphate ketol-isomerase (EC 5.3.1.23), encoded by MM_RS07110 [MM_1371].
- adenine + S-methyl-5-thio-alpha-D-ribose 1-phosphate(2-) <-> 5'-S-methyl-5'-thioadenosine + phosphate in the intracellular. S-methyl-5'-thioadenosine:phosphate S-methyl-5-thio-alpha-D-ribosyl-transferase (EC 2.4.2.28), encoded by mtnP [MM_2379] or MetaCyc_GCK2_2435_MONOMER.
- 2-oxoglutarate + L-cysteate(1-) <-> 3-sulfonatopyruvate(2-) + L-glutamate in the intracellular. L-cysteate:2-oxoglutarate aminotransferase (EC 2.6.1.1), encoded by MM_RS01335 [MM_0243] or MM_RS09350 [MM_1802] or MM_RS12280 [MM_2368] or MetaCyc_GCK2_1182_MONOMER or MetaCyc_GCK2_256_MONOMER or MetaCyc_GCK2_1847_MONOMER or MetaCyc_GCK2_2095_MONOMER or MetaCyc_GCK2_2424_MONOMER or MetaCyc_GCK2_2709_MONOMER.
- 2-oxoglutarate + 3-sulfino-L-alanine <-> 3-sulfinyl-pyruvate + L-glutamate in the intracellular. 3-sulfino-L-alanine:2-oxoglutarate aminotransferase (EC 2.6.1.-, 2.6.1.1), encoded by MM_RS01335 [MM_0243] or MM_RS09350 [MM_1802] or MM_RS12280 [MM_2368].
- 2-oxoglutarate + L-cysteine zwitterion <-> 3-mercaptopyruvate + L-glutamate in the intracellular. L-Cysteine:2-oxoglutarate aminotransferase (EC 2.6.1.1, 2.6.1.3), encoded by MM_RS01335 [MM_0243] or MM_RS09350 [MM_1802] or MM_RS12280 [MM_2368].
- 2-oxoglutarate + L-cysteine zwitterion <-> 3-mercaptopyruvate + glutamate(1-) in the intracellular. L-cysteine:2-oxoglutarate aminotransferase (EC 2.6.1.1), encoded by MM_RS01335 [MM_0243] or MM_RS09350 [MM_1802] or MM_RS12280 [MM_2368].
- H2O + L-cystathionine dizwitterion <-> NH4(+) + 2-oxobutanoate + L-cysteine zwitterion in the intracellular. L-cystathionine cysteine-lyase (deaminating; 2-oxobutanoate-forming) (EC 4.4.1.1), encoded by MetaCyc_GCK2_109_MONOMER.
- H2O + L-methionine zwitterion <-> NH4(+) + 2-oxobutanoate + methanethiol in the intracellular. L-methionine methanethiol-lyase (deaminating;2-oxobutanoate-forming) (EC 4.4.1.11), encoded by MM_RS16050 [MM_3085].
- H(+) + H2O + O-succinyl-L-homoserinate(1-) <-> 2 H(+) + NH4(+) + 2-oxobutanoate + succinate(2-) in the intracellular. O-Succinyl-L-homoserine succinate-lyase (deaminating; 2-oxobutanoate-forming) (EC 2.5.1.48, 4.2.99.9), encoded by MetaCyc_GCK2_3150_MONOMER.
- H2O + L-cysteine zwitterion <-> H(+) + NH4(+) + pyruvate + hydrogen sulfide in the intracellular. L-Cysteine hydrogen-sulfide-lyase (deaminating; pyruvate-forming) (EC 4.1.99.1, 4.4.1.1, 4.4.1.8), encoded by MetaCyc_GCK2_109_MONOMER.
- acetate + L-cysteine zwitterion <-> O-acetyl-L-serine zwitterion + hydrogen sulfide in the intracellular. O3-acetyl-L-serine:hydrogen-sulfide 2-amino-2-carboxyethyltransferase (EC 2.5.1.47, 2.5.1.49, 2.5.1.65, 4.2.99.8), encoded by MetaCyc_GCK2_3150_MONOMER.
- CoA + O-acetyl-L-serine zwitterion <-> acetyl-CoA(4-) + L-serine in the intracellular. acetyl-CoA:L-serine O-acetyltransferase (EC 2.3.1.30), encoded by MM_RS15265 [MM_2939] or MM_3269 or MetaCyc_GCK2_3000_MONOMER or MetaCyc_GCK2_3334_MONOMER.
- H2O + L-cystathionine dizwitterion <-> homocysteine zwitterion + L-serine in the intracellular. L-serine hydro-lyase (adding homocysteine; L-cystathionine-forming) (EC 4.2.1.22), no gene assigned.
- homocysteine zwitterion + 5-methyltetrahydropteroyltri-L-glutamate(4-) <-> tetrahydropteroyltri-L-glutamate(4-) + L-methionine zwitterion in the intracellular. 5-Methyltetrahydropteroyltri-L-glutamate:L-homocysteine S-methyltransferase (EC 2.1.1.14), encoded by MM_RS02470 [MM_0461] or MM_RS07010 [MM_1352] or MM_RS07015 [MM_1353] or MetaCyc_GCK2_478_MONOMER or MetaCyc_GCK2_1389_MONOMER or MetaCyc_GCK2_1390_MONOMER.
- H2O + ATP + L-methionine zwitterion <-> diphosphate(3-) + S-adenosyl-L-methionine + phosphate in the intracellular. ATP:L-methionine S-adenosyltransferase (EC 2.5.1.6), encoded by MM_RS07760 [MM_1502] or MM_RS10765 [MM_2076] or MetaCyc_GCK2_1542_MONOMER or MetaCyc_GCK2_2130_MONOMER.
- H(+) + a DNA 5-methylcytosine + S-adenosyl-L-homocysteine <-> DNA-Cytosines + S-adenosyl-L-methionine in the intracellular. S-Adenosyl-L-methionine:DNA (cytosine-5-)-methyltransferase (EC 2.1.1.37), encoded by MM_RS01530 [MM_0278] or MetaCyc_GCK2_292_MONOMER.
- H(+) + S-adenosyl-L-homocysteine + L-methionine zwitterion <-> homocysteine zwitterion + S-adenosyl-L-methionine in the intracellular. S-Adenosyl-L-methionine:L-homocysteine S-methyltransferase (EC 2.1.1.-, 2.1.1.10), encoded by MM_RS02470 [MM_0461] or MM_RS07010 [MM_1352] or MM_RS07015 [MM_1353].
- S-adenosyl-L-homocysteine + H2O <-> homocysteine zwitterion + adenosine in the intracellular. S-Adenosyl-L-homocysteine hydrolase (EC 3.3.1.1), encoded by MM_RS11810 [MM_2278] or MetaCyc_GCK2_2336_MONOMER.
- L-methionine zwitterion + (6S)-5,6,7,8-tetrahydrofolate <-> homocysteine zwitterion + 5-methyltetrahydrofolate(2-) in the intracellular. 5-Methyltetrahydrofolate:L-homocysteine S-methyltransferase (EC 2.1.1.13, 2.1.1.14), encoded by MM_RS02470 [MM_0461] or MM_RS07010 [MM_1352] or MM_RS07015 [MM_1353].
- homocysteine zwitterion + betaine <-> N,N-dimethylglycine zwitterion + L-methionine zwitterion in the intracellular. Trimethylaminoacetate:L-homosysteine S-methyltransferase (EC 2.1.1.5), encoded by MM_RS02470 [MM_0461] or MM_RS07010 [MM_1352] or MM_RS07015 [MM_1353].
- homocysteine zwitterion + (S)-4,5-dihydroxypentane-2,3-dione <-> S-(5-deoxy-D-ribos-5-yl)-L-homocysteine zwitterion in the intracellular. S-(5-deoxy-D-ribos-5-yl)-L-homocysteine homocysteine-lyase [(4S)-4,5-dihydroxypentan-2,3-dione-forming] (EC 4.4.1.21), no gene assigned.
- adenine + S-(5-deoxy-D-ribos-5-yl)-L-homocysteine zwitterion <-> S-adenosyl-L-homocysteine + H2O in the intracellular. S-Adenosyl-L-homocysteine homocysteinylribohydrolase (EC 3.2.2.9), no gene assigned.
- H(+) + succinate(2-) + L-cystathionine dizwitterion <-> L-cysteine zwitterion + O-succinyl-L-homoserinate(1-) in the intracellular. O-Succinyl-L-homoserine succinate-lyase (adding cysteine) (EC 2.5.1.48, 4.2.99.9), encoded by MetaCyc_GCK2_3150_MONOMER.

Genes: MM_RS07335, MetaCyc_GCK2_1455_MONOMER, asd, MetaCyc_GCK2_1659_MONOMER, MM_RS14055, MetaCyc_GCK2_2774_MONOMER, MM_RS07110, mtnP, MetaCyc_GCK2_2435_MONOMER, MM_RS02470, MM_RS07010, MM_RS07015, MetaCyc_GCK2_478_MONOMER, MetaCyc_GCK2_1389_MONOMER, MetaCyc_GCK2_1390_MONOMER, MM_RS07760, MM_RS10765, MetaCyc_GCK2_1542_MONOMER, MetaCyc_GCK2_2130_MONOMER, MM_RS11810, MetaCyc_GCK2_2336_MONOMER, MM_RS01530, MetaCyc_GCK2_292_MONOMER, MM_RS16050, MM_RS15265, MM_3269, MetaCyc_GCK2_3000_MONOMER, MetaCyc_GCK2_3334_MONOMER, MM_RS01335, MM_RS09350, MM_RS12280, MetaCyc_GCK2_1182_MONOMER, MetaCyc_GCK2_256_MONOMER, MetaCyc_GCK2_1847_MONOMER, MetaCyc_GCK2_2095_MONOMER, MetaCyc_GCK2_2424_MONOMER, MetaCyc_GCK2_2709_MONOMER, MetaCyc_GCK2_3150_MONOMER, MetaCyc_GCK2_109_MONOMER

Subsystem: Cysteine and methionine metabolism